Reactions with no subsystem in an organism or community that the file does not name (part 2 of 5)
Subsystem of model_updatedBiggDatabase (BioSystemsUM/bit-analysis), a genome-scale metabolic model of an organism or community that the file does not name. It holds 730 reactions and 341 genes.

reaction | equation | compartment | EC | gene rule | PMID
h c+malACP c+ocACP c→3odecACP c+ACP c+co2 c | ocACP c Octanoyl-ACP (n-C8:0ACP) + h c H+ + malACP c Malonyl-[acyl-carrier protein] -> co2 c CO2 CO2 + ACP c Acyl carrier protein + 3odecACP c 3-Oxodecanoyl-[acyl-carrier protein] | cytosol | 2.3.1.86 | WP_004088333 | -
3odecACP c+h c+nadph c⇌3hdecACP c+nadp c | h c H+ + nadph c Nicotinamide adenine dinucleotide phosphate - reduced + 3odecACP c 3-Oxodecanoyl-[acyl-carrier protein] <-> nadp c Nicotinamide adenine dinucleotide phosphate + 3hdecACP c (R)-3-Hydroxydecanoyl-[acyl-carrier protein] | cytosol | 1.1.1.100, 2.3.1.86, 2.3.1.85 | WP_004089947 or WP_004090592 or WP_004572945 or WP_004087912 or WP_004572794 | -
3hdecACP c→h2o c+tdec2eACP c | 3hdecACP c (R)-3-Hydroxydecanoyl-[acyl-carrier protein] -> tdec2eACP c Trans-Dec-2-enoyl-[acyl-carrier protein] + h2o c H2O H2O | cytosol | 2.3.1.86, 2.3.1.85, 4.2.1.59, 4.2.1.58, 4.2.1.60, 4.2.1.61 | WP_004087782 or WP_004090967 | -
tdec2eACP c⇌cdec3eACP c | tdec2eACP c Trans-Dec-2-enoyl-[acyl-carrier protein] <-> cdec3eACP c Cis-dec-3-enoyl-[acyl-carrier protein] (n-C10:1) | cytosol | - | WP_004087782 | -
cdec3eACP c+h c+malACP c→3ocddec5eACP c+ACP c+co2 c | h c H+ + malACP c Malonyl-[acyl-carrier protein] + cdec3eACP c Cis-dec-3-enoyl-[acyl-carrier protein] (n-C10:1) -> co2 c CO2 CO2 + ACP c Acyl carrier protein + 3ocddec5eACP c 3-oxo-cis-dodec-5-enoyl-[acyl-carrier protein] | cytosol | 2.3.1.41 | WP_004088333 | -
3ocddec5eACP c+h c+nadph c→3hcddec5eACP c+nadp c | h c H+ + nadph c Nicotinamide adenine dinucleotide phosphate - reduced + 3ocddec5eACP c 3-oxo-cis-dodec-5-enoyl-[acyl-carrier protein] -> nadp c Nicotinamide adenine dinucleotide phosphate + 3hcddec5eACP c (R)-3-hydroxy-cis-dodec-5-enoyl-[acyl-carrier protein] | cytosol | 1.1.1.100 | WP_004089947 or WP_004090592 or WP_004572945 or WP_004087912 or WP_004572794 | -
3hcddec5eACP c→h2o c+t3c5ddeceACP c | 3hcddec5eACP c (R)-3-hydroxy-cis-dodec-5-enoyl-[acyl-carrier protein] -> t3c5ddeceACP c Trans-3-cis-5-dodecenoyl-[acyl-carrier protein] + h2o c H2O H2O | cytosol | 4.2.1.61 | WP_004087782 or WP_004090967 | -
actACP c+h c+nadph c⇌3haACP c+nadp c | actACP c Acetoacetyl-ACP + h c H+ + nadph c Nicotinamide adenine dinucleotide phosphate - reduced <-> nadp c Nicotinamide adenine dinucleotide phosphate + 3haACP c (3R)-3-Hydroxyacyl-[acyl-carrier protein] | cytosol | 1.1.1.100 | WP_004089947 or WP_004090592 or WP_004572945 or WP_004087912 or WP_004572794 | -
3haACP c→but2eACP c+h2o c | 3haACP c (3R)-3-Hydroxyacyl-[acyl-carrier protein] -> but2eACP c But-2-enoyl-[acyl-carrier protein] + h2o c H2O H2O | cytosol | 4.2.1.58 | WP_004087782 or WP_004090967 | -
3ooctdACP c+h c+nadph c⇌3hoctaACP c+nadp c | h c H+ + nadph c Nicotinamide adenine dinucleotide phosphate - reduced + 3ooctdACP c 3-Oxooctadecanoyl-[acyl-carrier protein] <-> 3hoctaACP c (R)-3-Hydroxyoctadecanoyl-[acyl-carrier protein] + nadp c Nicotinamide adenine dinucleotide phosphate | cytosol | 1.1.1.100 | WP_004089947 or WP_004090592 or WP_004572945 or WP_004087912 or WP_004572794 | -
3hoctaACP c→h2o c+toctd2eACP c | 3hoctaACP c (R)-3-Hydroxyoctadecanoyl-[acyl-carrier protein] -> toctd2eACP c Trans-octadec-2-enoyl-[acyl-carrier protein] + h2o c H2O H2O | cytosol | 4.2.1.61 | WP_004087782 or WP_004090967 | -
3oddecACP c+h c+nadph c⇌3hddecACP c+nadp c | h c H+ + nadph c Nicotinamide adenine dinucleotide phosphate - reduced + 3oddecACP c 3-Oxododecanoyl-[acyl-carrier protein] <-> nadp c Nicotinamide adenine dinucleotide phosphate + 3hddecACP c (R)-3-Hydroxydodecanoyl-[acyl-carrier protein] | cytosol | 1.1.1.100, 2.3.1.86, 2.3.1.85 | WP_004089947 or WP_004090592 or WP_004572945 or WP_004087912 or WP_004572794 | -
3hddecACP c→h2o c+tddec2eACP c | 3hddecACP c (R)-3-Hydroxydodecanoyl-[acyl-carrier protein] -> tddec2eACP c Trans-Dodec-2-enoyl-[acyl-carrier protein] + h2o c H2O H2O | cytosol | 2.3.1.86, 2.3.1.85, 4.2.1.59, 4.2.1.58, 4.2.1.60, 4.2.1.61 | WP_004087782 or WP_004090967 | -
3omrsACP c+h c+nadph c⇌3hmrsACP c+nadp c | h c H+ + nadph c Nicotinamide adenine dinucleotide phosphate - reduced + 3omrsACP c 3-Oxotetradecanoyl-[acyl-carrier protein] <-> nadp c Nicotinamide adenine dinucleotide phosphate + 3hmrsACP c (R)-3-Hydroxytetradecanoyl-[acyl-carrier protein] | cytosol | 1.1.1.100, 2.3.1.86, 2.3.1.85 | WP_004089947 or WP_004090592 or WP_004572945 or WP_004087912 or WP_004572794 | -
3hmrsACP c+u3hga c→ACP c+h c+u23ga c | u3hga c UDP-3-O-(3-hydroxytetradecanoyl)-D-glucosamine + 3hmrsACP c (R)-3-Hydroxytetradecanoyl-[acyl-carrier protein] -> h c H+ + ACP c Acyl carrier protein + u23ga c UDP-2,3-bis(3-hydroxytetradecanoyl)glucosamine | cytosol | 2.3.1.191 | WP_004088281 | -
16.0h c+6.0malcoa c+11.0nadph c+2mbcoa c→6.0co2 c+7.0coa c+5.0h2o c+11.0nadp c+fa10 c | 2mbcoa c 2-Methylbutanoyl-CoA + 16 h c H+ + 11 nadph c Nicotinamide adenine dinucleotide phosphate - reduced + 6 malcoa c Malonyl CoA C24H33N7O19P3S -> 6 co2 c CO2 CO2 + 11 nadp c Nicotinamide adenine dinucleotide phosphate + fa10 c Fatty acid (Anteiso-C17:1) + 5 h2o c H2O H2O + 7 coa c Coenzyme A | cytosol | 2.3.1.41 | WP_004572987 and WP_004089947 and WP_004090592 and WP_004572945 and WP_004087912 and WP_004572794 and WP_011097568 and WP_004088333 and WP_004090967 | -
coa c+nad c+pyr c→accoa c+co2 c+nadh c | nad c Nicotinamide adenine dinucleotide + pyr c Pyruvate + coa c Coenzyme A -> accoa c Acetyl-CoA + nadh c Nicotinamide adenine dinucleotide - reduced + co2 c CO2 CO2 | cytosol | 1.2.4.1, 1.2.1.51, 1.8.1.4, 2.3.1.12 | WP_004083567 and WP_011097905 and WP_004572888 and WP_004089065 | -
accoa c+20.0h c+7.0malcoa c+14.0nadph c→7.0co2 c+8.0coa c+6.0h2o c+hdca c+14.0nadp c | accoa c Acetyl-CoA + 20 h c H+ + 14 nadph c Nicotinamide adenine dinucleotide phosphate - reduced + 7 malcoa c Malonyl CoA C24H33N7O19P3S -> 7 co2 c CO2 CO2 + 14 nadp c Nicotinamide adenine dinucleotide phosphate + hdca c Hexadecanoate (n-C16:0) + 6 h2o c H2O H2O + 8 coa c Coenzyme A | cytosol | 2.3.1.85, 2.3.1.41 | WP_004572987 and WP_004089947 and WP_004090592 and WP_004572945 and WP_004087912 and WP_004572794 and WP_011097568 and WP_004088333 and WP_004090967 | -
ala L c+h c+pmcoa c⇌8aonn c+co2 c+coa c | pmcoa c Pimeloyl-CoA + h c H+ + ala L c L-Alanine <-> 8aonn c 8-Amino-7-oxononanoate + co2 c CO2 CO2 + coa c Coenzyme A | cytosol | 2.3.1.47 | WP_011098299 | -
atp c+coa c+hdcea c→amp c+hdcoa c+ppi c | hdcea c Hexadecenoate (n-C16:1) + atp c ATP C10H12N5O13P3 + coa c Coenzyme A -> amp c AMP C10H12N5O7P + ppi c Diphosphate + hdcoa c Hexadecenoyl-CoA (n-C16:1CoA) | cytosol | - | WP_004090576 or WP_004087830 | -
h2o c+hdcoa c→coa c+h c+hdcea c | h2o c H2O H2O + hdcoa c Hexadecenoyl-CoA (n-C16:1CoA) -> h c H+ + hdcea c Hexadecenoate (n-C16:1) + coa c Coenzyme A | cytosol | - | WP_004089087 | -
atp c+coa c+sucbz c→amp c+ppi c+sbzcoa c | sucbz c O-Succinylbenzoate + atp c ATP C10H12N5O13P3 + coa c Coenzyme A -> amp c AMP C10H12N5O7P + sbzcoa c O-Succinylbenzoyl-CoA + ppi c Diphosphate | cytosol | 6.2.1.26 | WP_004090576 | -
atp c+coa c+succ c⇌adp c+pi c+succoa c | succ c Succinate + atp c ATP C10H12N5O13P3 + coa c Coenzyme A <-> pi c Phosphate + adp c ADP C10H12N5O10P2 + succoa c Succinyl-CoA | cytosol | 6.2.1.5 | WP_011098059 and WP_004087631 | -
cbp c+orn c⇌citr L c+h c+pi c | orn c Ornithine + cbp c Carbamoyl phosphate <-> pi c Phosphate + h c H+ + citr L c L-Citrulline | cytosol | 2.1.3.3 | WP_004088503 | -
adn c+h c+h2o c→ins c+nh4 c | h c H+ + adn c Adenosine + h2o c H2O H2O -> ins c Inosine + nh4 c Ammonium | cytosol | 3.5.4.4 | WP_004089784 | -
atp c+nh4 c+utp c→adp c+ctp c+2.0h c+pi c | utp c UTP C9H11N2O15P3 + atp c ATP C10H12N5O13P3 + nh4 c Ammonium -> pi c Phosphate + adp c ADP C10H12N5O10P2 + 2 h c H+ + ctp c CTP C9H12N3O14P3 | cytosol | 6.3.4.2 | WP_011097969 | -
2me4p c+ctp c+h c→4c2me c+ppi c | 2me4p c 2-C-methyl-D-erythritol 4-phosphate + h c H+ + ctp c CTP C9H12N3O14P3 -> 4c2me c 4-(cytidine 5'-diphospho)-2-C-methyl-D-erythritol + ppi c Diphosphate | cytosol | 2.7.7.60 | WP_011098011 | -
4c2me c+atp c→2p4c2me c+adp c+h c | 4c2me c 4-(cytidine 5'-diphospho)-2-C-methyl-D-erythritol + atp c ATP C10H12N5O13P3 -> adp c ADP C10H12N5O10P2 + h c H+ + 2p4c2me c 2-phospho-4-(cytidine 5'-diphospho)-2-C-methyl-D-erythritol | cytosol | 2.7.1.148 | WP_004086093 | -
2p4c2me c→2mecdp c+cmp c | 2p4c2me c 2-phospho-4-(cytidine 5'-diphospho)-2-C-methyl-D-erythritol -> cmp c CMP C9H12N3O8P + 2mecdp c 2-C-methyl-D-erythritol 2,4-cyclodiphosphate | cytosol | 4.6.1.12 | WP_061278149 | -
2mecdp c+nadh c→h2mb4p c+h2o c+nad c | nadh c Nicotinamide adenine dinucleotide - reduced + 2mecdp c 2-C-methyl-D-erythritol 2,4-cyclodiphosphate -> nad c Nicotinamide adenine dinucleotide + h2mb4p c 1-hydroxy-2-methyl-2-(E)-butenyl 4-diphosphate + h2o c H2O H2O | cytosol | - | WP_011098331 | -
h c+h2mb4p c+nadh c→h2o c+ipdp c+nad c | h c H+ + nadh c Nicotinamide adenine dinucleotide - reduced + h2mb4p c 1-hydroxy-2-methyl-2-(E)-butenyl 4-diphosphate -> nad c Nicotinamide adenine dinucleotide + ipdp c Isopentenyl diphosphate + h2o c H2O H2O | cytosol | 1.17.1.2 | WP_004088705 | -
grdp c+ipdp c→frdp c+ppi c | grdp c Geranyl diphosphate + ipdp c Isopentenyl diphosphate -> ppi c Diphosphate + frdp c Farnesyl diphosphate | cytosol | 2.5.1.10 | WP_004087914 | -
frdp c+ipdp c→ppi c+ggdp c | frdp c Farnesyl diphosphate + ipdp c Isopentenyl diphosphate -> ggdp c Geranylgeranyl diphosphate C20H33O7P2 + ppi c Diphosphate | cytosol | 2.5.1.29 | - | -
ipdp c+ggdp c→ppi c+pendp c | ggdp c Geranylgeranyl diphosphate C20H33O7P2 + ipdp c Isopentenyl diphosphate -> ppi c Diphosphate + pendp c All trans Pentaprenyl diphosphate C25H41O7P2 | cytosol | 2.5.1.81 | - | -
ipdp c+pendp c→ppi c+hexdp c | pendp c All trans Pentaprenyl diphosphate C25H41O7P2 + ipdp c Isopentenyl diphosphate -> ppi c Diphosphate + hexdp c All trans Hexaprenyl diphosphate C30H49O7P2 | cytosol | - | - | -
frdp c+h2o c+pheme c→hemeO c+ppi c | pheme c Protoheme C34H30FeN4O4 + frdp c Farnesyl diphosphate + h2o c H2O H2O -> hemeO c Heme O C49H56FeN4O5 + ppi c Diphosphate | cytosol | - | WP_011098033 | -
frdp c+8.0ipdp c→8.0ppi c+udcpdp c | frdp c Farnesyl diphosphate + 8 ipdp c Isopentenyl diphosphate -> 8 ppi c Diphosphate + udcpdp c Undecaprenyl diphosphate | cytosol | 2.5.1.31 | (WP_012382601 and WP_011098351) or WP_012382601 | -
h2o c+udcpdp c→h c+pi c+udcpp c | udcpdp c Undecaprenyl diphosphate + h2o c H2O H2O -> pi c Phosphate + h c H+ + udcpp c Undecaprenyl phosphate | cytosol | - | WP_004090354 | -
h c+nadph c+uaccg c→nadp c+uamr c | h c H+ + nadph c Nicotinamide adenine dinucleotide phosphate - reduced + uaccg c UDP-N-acetyl-3-O-(1-carboxyvinyl)-D-glucosamine -> uamr c UDP-N-acetylmuramate + nadp c Nicotinamide adenine dinucleotide phosphate | cytosol | 1.3.1.98 | WP_004088681 | -
3opalmACP c+h c+nadph c⇌3hpalmACP c+nadp c | h c H+ + nadph c Nicotinamide adenine dinucleotide phosphate - reduced + 3opalmACP c 3-Oxohexadecanoyl-[acyl-carrier protein] <-> 3hpalmACP c R-3-hydroxypalmitoyl-[acyl-carrier protein] + nadp c Nicotinamide adenine dinucleotide phosphate | cytosol | 1.1.1.100, 2.3.1.86, 2.3.1.85 | WP_004089947 or WP_004090592 or WP_004572945 or WP_004087912 or WP_004572794 | -
3hpalmACP c→h2o c+tpalm2eACP c | 3hpalmACP c R-3-hydroxypalmitoyl-[acyl-carrier protein] -> h2o c H2O H2O + tpalm2eACP c Trans-Hexadec-2-enoyl-[acyl-carrier protein] | cytosol | 2.3.1.86, 2.3.1.85, 4.2.1.59, 4.2.1.61 | WP_004087782 or WP_004090967 | -
3ooctACP c+h c+nadph c⇌3hoctACP c+nadp c | h c H+ + nadph c Nicotinamide adenine dinucleotide phosphate - reduced + 3ooctACP c 3-Oxooctanoyl-[acyl-carrier protein] <-> 3hoctACP c (R)-3-Hydroxyoctanoyl-[acyl-carrier protein] + nadp c Nicotinamide adenine dinucleotide phosphate | cytosol | 1.1.1.100, 2.3.1.86, 2.3.1.85 | WP_004089947 or WP_004090592 or WP_004572945 or WP_004087912 or WP_004572794 | -
3hoctACP c→h2o c+toct2eACP c | 3hoctACP c (R)-3-Hydroxyoctanoyl-[acyl-carrier protein] -> toct2eACP c Trans-Oct-2-enoyl-[acyl-carrier protein] + h2o c H2O H2O | cytosol | 2.3.1.86, 2.3.1.85, 4.2.1.59, 4.2.1.58, 4.2.1.61 | WP_004087782 or WP_004090967 | -
mlthf c+nadp c⇌methf c+nadph c | nadp c Nicotinamide adenine dinucleotide phosphate + mlthf c 5,10-Methylenetetrahydrofolate <-> nadph c Nicotinamide adenine dinucleotide phosphate - reduced + methf c 5,10-Methenyltetrahydrofolate | cytosol | 1.5.1.5 | WP_004087510 | -
h2o c+methf c⇌10fthf c+h c | h2o c H2O H2O + methf c 5,10-Methenyltetrahydrofolate <-> h c H+ + 10fthf c 10-Formyltetrahydrofolate | cytosol | 3.5.4.9, 1.5.1.15 | WP_004087510 | -
10fthf c+gar c⇌fgam c+h c+thf c | gar c N1-(5-Phospho-D-ribosyl)glycinamide + 10fthf c 10-Formyltetrahydrofolate <-> h c H+ + thf c 5,6,7,8-Tetrahydrofolate + fgam c N2-Formyl-N1-(5-phospho-D-ribosyl)glycinamide | cytosol | 2.1.2.2 | WP_004087880 | -
atp c+fgam c+gln L c+h2o c→adp c+fpram c+glu L c+h c+pi c | atp c ATP C10H12N5O13P3 + fgam c N2-Formyl-N1-(5-phospho-D-ribosyl)glycinamide + h2o c H2O H2O + gln L c L-Glutamine -> pi c Phosphate + adp c ADP C10H12N5O10P2 + fpram c 2-(Formamido)-N1-(5-phospho-D-ribosyl)acetamidine + h c H+ + glu L c L-Glutamate | cytosol | 6.3.5.3 | WP_004090696 | -
atp c+fpram c→adp c+air c+2.0h c+pi c | fpram c 2-(Formamido)-N1-(5-phospho-D-ribosyl)acetamidine + atp c ATP C10H12N5O13P3 -> pi c Phosphate + adp c ADP C10H12N5O10P2 + 2 h c H+ + air c 5-amino-1-(5-phospho-D-ribosyl)imidazole | cytosol | 6.3.3.1 | WP_004090427 | -
air c+h2o c→4ahmmp c+gcald c+0.5o2 c+pi c | air c 5-amino-1-(5-phospho-D-ribosyl)imidazole + h2o c H2O H2O -> pi c Phosphate + 4ahmmp c 4-Amino-5-hydroxymethyl-2-methylpyrimidine + gcald c Glycolaldehyde + 0.5 o2 c O2 O2 | cytosol | - | WP_126715040 | -
4ahmmp c+atp c→4ampm c+adp c+h c | 4ahmmp c 4-Amino-5-hydroxymethyl-2-methylpyrimidine + atp c ATP C10H12N5O13P3 -> adp c ADP C10H12N5O10P2 + h c H+ + 4ampm c 4-Amino-2-methyl-5-phosphomethylpyrimidine | cytosol | 2.7.1.49 | WP_011097704 | -
4ampm c+atp c→2mahmp c+adp c | 4ampm c 4-Amino-2-methyl-5-phosphomethylpyrimidine + atp c ATP C10H12N5O13P3 -> adp c ADP C10H12N5O10P2 + 2mahmp c 2-Methyl-4-amino-5-hydroxymethylpyrimidine diphosphate | cytosol | 2.7.4.7 | WP_011097704 | -
2cpr5p c+h c→3ig3p c+co2 c+h2o c | 2cpr5p c 1-(2-Carboxyphenylamino)-1-deoxy-D-ribulose 5-phosphate + h c H+ -> co2 c CO2 CO2 + 3ig3p c C'-(3-Indolyl)-glycerol 3-phosphate + h2o c H2O H2O | cytosol | 4.1.1.48 | WP_012382675 | -
3ig3p c→g3p c+indole c | 3ig3p c C'-(3-Indolyl)-glycerol 3-phosphate -> g3p c Glyceraldehyde 3-phosphate + indole c Indole | cytosol | 4.1.2.8, 4.2.1.20 | WP_004091208 and WP_004087601 | -
r5p c+xu5p D c⇌g3p c+s7p c | r5p c Alpha-D-Ribose 5-phosphate + xu5p D c D-Xylulose 5-phosphate <-> g3p c Glyceraldehyde 3-phosphate + s7p c Sedoheptulose 7-phosphate | cytosol | 2.2.1.1 | WP_004089792 | -
g3p c+h c+pyr c→co2 c+dxyl5p c | h c H+ + g3p c Glyceraldehyde 3-phosphate + pyr c Pyruvate -> co2 c CO2 CO2 + dxyl5p c 1-deoxy-D-xylulose 5-phosphate | cytosol | 2.2.1.7 | WP_004087545 | -
dxyl5p c+h c+nadph c→2me4p c+nadp c | h c H+ + nadph c Nicotinamide adenine dinucleotide phosphate - reduced + dxyl5p c 1-deoxy-D-xylulose 5-phosphate -> 2me4p c 2-C-methyl-D-erythritol 4-phosphate + nadp c Nicotinamide adenine dinucleotide phosphate | cytosol | 1.1.1.267 | WP_004089578 | -
icit c+nadp c⇌akg c+co2 c+nadph c | icit c Isocitrate + nadp c Nicotinamide adenine dinucleotide phosphate <-> akg c 2-Oxoglutarate + nadph c Nicotinamide adenine dinucleotide phosphate - reduced + co2 c CO2 CO2 | cytosol | 1.1.1.42 | WP_004090276 | -
akg c+val L c⇌3mob c+glu L c | akg c 2-Oxoglutarate + val L c L-Valine <-> 3mob c 3-Methyl-2-oxobutanoate + glu L c L-Glutamate | cytosol | 2.6.1.6, 2.6.1.42 | WP_004088697 | -
3mob c+accoa c+h2o c→3c3hmp c+coa c+h c | accoa c Acetyl-CoA + 3mob c 3-Methyl-2-oxobutanoate + h2o c H2O H2O -> 3c3hmp c 3-Carboxy-3-hydroxy-4-methylpentanoate + h c H+ + coa c Coenzyme A | cytosol | 2.3.3.13 | WP_004087436 | -
2ippm c+h2o c⇌3c3hmp c | 2ippm c 2-Isopropylmaleate + h2o c H2O H2O <-> 3c3hmp c 3-Carboxy-3-hydroxy-4-methylpentanoate | cytosol | 4.2.1.33 | WP_004091187 and WP_004089811 | -
akg c+coa c+nad c→co2 c+nadh c+succoa c | akg c 2-Oxoglutarate + nad c Nicotinamide adenine dinucleotide + coa c Coenzyme A -> nadh c Nicotinamide adenine dinucleotide - reduced + co2 c CO2 CO2 + succoa c Succinyl-CoA | cytosol | 2.3.1.61, 1.2.4.2, 1.2.1.52, 1.8.1.4 | WP_004085459 and WP_011097905 and WP_004572888 and WP_004088818 | -
nad c+udpgalur c⇌2.0h c+nadh c+udpglcur c | nad c Nicotinamide adenine dinucleotide + udpgalur c UDPgalacturonate <-> 2 h c H+ + nadh c Nicotinamide adenine dinucleotide - reduced + udpglcur c UDP-D-glucuronate | cytosol | - | WP_004088816 | -
dhor S c+h2o c⇌cbasp c+h c | dhor S c (S)-Dihydroorotate + h2o c H2O H2O <-> h c H+ + cbasp c N-Carbamoyl-L-aspartate | cytosol | 3.5.2.3 | WP_011097722 | -
h c+malACP c+myrsACP c→3opalmACP c+ACP c+co2 c | h c H+ + malACP c Malonyl-[acyl-carrier protein] + myrsACP c Myristoyl-ACP (n-C14:0ACP) -> co2 c CO2 CO2 + 3opalmACP c 3-Oxohexadecanoyl-[acyl-carrier protein] + ACP c Acyl carrier protein | cytosol | 2.3.1.86 | WP_004088333 | -
h c+hexacp c+malacp c→co2 c+3oxocacp c+acp c | h c H+ + hexacp c Hexanoyl acyl carrier protein + malacp_c_Malonyl acyl carrier protein -> co2 c CO2 CO2 + 3oxocacp c 3 Oxooctanoyl acyl carrier protein + acp c Acyl carrier Protein | cytosol | - | WP_004088333 | -
h c+nadph c+3oxocacp c→nadp c+3hocacp c | h c H+ + nadph c Nicotinamide adenine dinucleotide phosphate - reduced + 3oxocacp c 3 Oxooctanoyl acyl carrier protein -> nadp c Nicotinamide adenine dinucleotide phosphate + 3hocacp c 3 Hydroxyoctanoyl acyl carrier protein | cytosol | - | WP_004089947 or WP_004090592 or WP_004572945 or WP_004572794 | -
3hocacp c→h2o c+2toceacp c | 3hocacp c 3 Hydroxyoctanoyl acyl carrier protein -> 2toceacp c Trans Oct 2 enoyl acp + h2o c H2O H2O | cytosol | - | WP_004090967 | -
23dhmb c+nadp c⇌alac S c+h c+nadph c | 23dhmb c (R)-2,3-Dihydroxy-3-methylbutanoate + nadp c Nicotinamide adenine dinucleotide phosphate <-> h c H+ + nadph c Nicotinamide adenine dinucleotide phosphate - reduced + alac S c (S)-2-Acetolactate | cytosol | 1.1.1.86, 1.1.1.383 | WP_011097614 | -
alac S c+h c+0.5o2 c→co2 c+h2o c+diact c | h c H+ + alac S c (S)-2-Acetolactate + 0.5 o2 c O2 O2 -> diact_c_Diacetyl C4H6O2 + co2 c CO2 CO2 + h2o c H2O H2O | cytosol | - | - | -
aps c+trdrd c⇌amp c+2.0h c+so3 c+trdox c | aps c Adenosine 5'-phosphosulfate + trdrd c Reduced thioredoxin <-> amp c AMP C10H12N5O7P + 2 h c H+ + trdox c Oxidized thioredoxin + so3 c Sulfite | cytosol | 1.8.4.10 | WP_014607555 | -
h c+ps181 c→co2 c+pe181 c | h c H+ + ps181 c Phosphatidylserine (dioctadec-11-enoyl, n-C18:1) -> co2 c CO2 CO2 + pe181 c Phosphatidylethanolamine (dioctadec-11-enoyl, n-C18:1) | cytosol | 4.1.1.65 | WP_004090563 | -
atp c+h c+pan4p c→dpcoa c+ppi c | pan4p c Pantetheine 4'-phosphate + h c H+ + atp c ATP C10H12N5O13P3 -> ppi c Diphosphate + dpcoa c Dephospho-CoA | cytosol | 2.7.7.3 | WP_004088699 | -
atp c+dpcoa c→adp c+coa c+h c | atp c ATP C10H12N5O13P3 + dpcoa c Dephospho-CoA -> adp c ADP C10H12N5O10P2 + h c H+ + coa c Coenzyme A | cytosol | 2.7.1.24 | WP_011097787 | -
atp c+coa c+ttdca c→amp c+ppi c+tdcoa c | ttdca c Tetradecanoate (n-C14:0) + atp c ATP C10H12N5O13P3 + coa c Coenzyme A -> amp c AMP C10H12N5O7P + ppi c Diphosphate + tdcoa c Tetradecanoyl-CoA (n-C14:0CoA) | cytosol | - | WP_004090576 or WP_004087830 | -
h2o c+tdcoa c→coa c+h c+ttdca c | tdcoa c Tetradecanoyl-CoA (n-C14:0CoA) + h2o c H2O H2O -> h c H+ + ttdca c Tetradecanoate (n-C14:0) + coa c Coenzyme A | cytosol | 3.1.2.2 | WP_004089087 | -
h c+ps160 c→co2 c+pe160 c | ps160 c Phosphatidylserine (dihexadecanoyl, n-C16:0) + h c H+ -> pe160 c Phosphatidylethanolamine (dihexadecanoyl, n-C16:0) + co2 c CO2 CO2 | cytosol | 4.1.1.65 | WP_004090563 | -
dttp c+g1p c+h c→dtdpglu c+ppi c | h c H+ + g1p c D-Glucose 1-phosphate + dttp c DTTP C10H13N2O14P3 -> ppi c Diphosphate + dtdpglu c DTDPglucose | cytosol | 2.7.7.24 | WP_004091108 | -
dtdpglu c→dtdp4d6dg c+h2o c | dtdpglu c DTDPglucose -> dtdp4d6dg c DTDP-4-dehydro-6-deoxy-D-glucose + h2o c H2O H2O | cytosol | 4.2.1.46 | WP_011098060 | -
dtdp4d6dg c→dtdp4d6dm c | dtdp4d6dg c DTDP-4-dehydro-6-deoxy-D-glucose -> dtdp4d6dm c DTDP-4-dehydro-6-deoxy-L-mannose | cytosol | 5.1.3.13 | WP_004089300 | -
dtdp4d6dm c+h c+nadph c→dtdprmn c+nadp c | dtdp4d6dm c DTDP-4-dehydro-6-deoxy-L-mannose + h c H+ + nadph c Nicotinamide adenine dinucleotide phosphate - reduced -> nadp c Nicotinamide adenine dinucleotide phosphate + dtdprmn c DTDP-L-rhamnose | cytosol | 1.1.1.133 | WP_004087979 | -
13dpg c+h c+nadph c⇌g3p c+nadp c+pi c | 13dpg c 3-Phospho-D-glyceroyl phosphate + h c H+ + nadph c Nicotinamide adenine dinucleotide phosphate - reduced <-> pi c Phosphate + nadp c Nicotinamide adenine dinucleotide phosphate + g3p c Glyceraldehyde 3-phosphate | cytosol | 1.2.1.59, 1.2.1.13 | WP_011098139 | -
dhap c⇌g3p c | dhap c Dihydroxyacetone phosphate <-> g3p c Glyceraldehyde 3-phosphate | cytosol | 5.3.1.1 | WP_004572866 | -
g3p c+nad c+pi c⇌13dpg c+h c+nadh c | pi c Phosphate + g3p c Glyceraldehyde 3-phosphate + nad c Nicotinamide adenine dinucleotide <-> 13dpg c 3-Phospho-D-glyceroyl phosphate + h c H+ + nadh c Nicotinamide adenine dinucleotide - reduced | cytosol | 1.2.1.59, 1.2.1.12 | WP_011098139 | -
3pg c+atp c⇌13dpg c+adp c | 3pg c 3-Phospho-D-glycerate + atp c ATP C10H12N5O13P3 <-> 13dpg c 3-Phospho-D-glyceroyl phosphate + adp c ADP C10H12N5O10P2 | cytosol | 2.7.2.3 | WP_172632656 | -
3mop c+h c→co2 c+2mbald c | h c H+ + 3mop c (S)-3-Methyl-2-oxopentanoate -> 2mbald c 2 methylbutyraldehyde C5H10O + co2 c CO2 CO2 | cytosol | 4.1.1.72 | - | -
h2o c+nad c+2mbald c⇌2.0h c+nadh c+2mba c | 2mbald c 2 methylbutyraldehyde C5H10O + nad c Nicotinamide adenine dinucleotide + h2o c H2O H2O <-> 2 h c H+ + nadh c Nicotinamide adenine dinucleotide - reduced + 2mba c 2 methyl butanoic acid | cytosol | - | - | -
4.0h c+uppg3 c→4.0co2 c+cpppg3 c | 4 h c H+ + uppg3 c Uroporphyrinogen III -> 4 co2 c CO2 CO2 + cpppg3 c Coproporphyrinogen III | cytosol | 4.1.1.37 | WP_004087761 | -
2.0amet c+cpppg3 c→2.0co2 c+2.0dad 5 c+2.0met L c+pppg9 c | cpppg3 c Coproporphyrinogen III + 2 amet c S-Adenosyl-L-methionine -> 2 co2 c CO2 CO2 + 2 met L c L-Methionine + 2 dad 5 c 5'-Deoxyadenosine + pppg9 c Protoporphyrinogen IX | cytosol | 1.3.98.3, 1.3.99.22 | WP_011097554 | -
h2o c+met L c→2obut c+nh4 c+ch4s c | met L c L-Methionine + h2o c H2O H2O -> 2obut c 2-Oxobutanoate + nh4 c Ammonium + ch4s c Methanethiol CH4S | cytosol | 4.4.1.11 | WP_042466345 | -
h2o c+suchms c⇌2obut c+h c+nh4 c+succ c | suchms c O-Succinyl-L-homoserine + h2o c H2O H2O <-> h c H+ + 2obut c 2-Oxobutanoate + succ c Succinate + nh4 c Ammonium | cytosol | 2.5.1.48, 4.2.99.9 | WP_042466345 | -
accoa c+h c+malacp c→co2 c+coa c+aaacp c | accoa c Acetyl-CoA + h c H+ + malacp_c_Malonyl acyl carrier protein -> aaacp c Acetoacetyl acyl carrier protein + co2 c CO2 CO2 + coa c Coenzyme A | cytosol | - | - | -
h c+nadph c+aaacp c→nadp c+3hbacp c | h c H+ + nadph c Nicotinamide adenine dinucleotide phosphate - reduced + aaacp c Acetoacetyl acyl carrier protein -> nadp c Nicotinamide adenine dinucleotide phosphate + 3hbacp c 3R 3 Hydroxybutanoyl acyl carrier protein | cytosol | - | WP_004089947 or WP_004090592 or WP_004572945 or WP_004572794 | -
3hbacp c→h2o c+2beacp c | 3hbacp c 3R 3 Hydroxybutanoyl acyl carrier protein -> 2beacp c But 2 enoyl acyl carrier protein + h2o c H2O H2O | cytosol | - | WP_004090967 | -
3.0h2o c+h2s c+3.0nadp c⇌4.0h c+3.0nadph c+so3 c | 3 nadp c Nicotinamide adenine dinucleotide phosphate + h2s c Hydrogen sulfide + 3 h2o c H2O H2O <-> 4 h c H+ + 3 nadph c Nicotinamide adenine dinucleotide phosphate - reduced + so3 c Sulfite | cytosol | 1.8.1.2 | WP_004085463 or WP_004087333 | -
1pyr5c c+2.0h c+nadph c→nadp c+pro L c | 2 h c H+ + nadph c Nicotinamide adenine dinucleotide phosphate - reduced + 1pyr5c c 1-Pyrroline-5-carboxylate -> pro L c L-Proline + nadp c Nicotinamide adenine dinucleotide phosphate | cytosol | 1.5.1.2 | WP_011097910 | -
nadp c+ser L c⇌2amsa c+h c+nadph c | nadp c Nicotinamide adenine dinucleotide phosphate + ser L c L-Serine <-> h c H+ + nadph c Nicotinamide adenine dinucleotide phosphate - reduced + 2amsa c 2-Aminomalonate semialdehyde | cytosol | 1.1.1.276 | WP_011097886 | -
nadp c+ser D c⇌2amsa c+h c+nadph c | nadp c Nicotinamide adenine dinucleotide phosphate + ser D c D-Serine <-> h c H+ + nadph c Nicotinamide adenine dinucleotide phosphate - reduced + 2amsa c 2-Aminomalonate semialdehyde | cytosol | - | WP_011097886 | -
dcaACP c+h c+malACP c→3oddecACP c+ACP c+co2 c | h c H+ + malACP c Malonyl-[acyl-carrier protein] + dcaACP c Decanoyl-ACP (n-C10:0ACP) -> co2 c CO2 CO2 + ACP c Acyl carrier protein + 3oddecACP c 3-Oxododecanoyl-[acyl-carrier protein] | cytosol | 2.3.1.86 | WP_004088333 | -
atp c+fmn c+h c→fad c+ppi c | h c H+ + fmn c FMN C17H19N4O9P + atp c ATP C10H12N5O13P3 -> fad c Flavin adenine dinucleotide oxidized + ppi c Diphosphate | cytosol | 2.7.7.2 | WP_004090262 | -
fad c+h c+nadph c→fadh2 c+nadp c | h c H+ + nadph c Nicotinamide adenine dinucleotide phosphate - reduced + fad c Flavin adenine dinucleotide oxidized -> nadp c Nicotinamide adenine dinucleotide phosphate + fadh2 c Flavin adenine dinucleotide reduced | cytosol | 1.5.1.30, 1.5.1.45 | WP_004085463 and WP_004087333 | -
nadp c+dtdp6dm c⇌dtdp4d6dm c+h c+nadph c | nadp c Nicotinamide adenine dinucleotide phosphate + dtdp6dm c DTDP 6 deoxy L mannose <-> dtdp4d6dm c DTDP-4-dehydro-6-deoxy-L-mannose + h c H+ + nadph c Nicotinamide adenine dinucleotide phosphate - reduced | cytosol | - | WP_004087979 | -
h c+ddeacp c+malacp c→co2 c+3oxtdacp c+acp c | h c H+ + ddeacp c Dodecanoyl acyl carrier protein + malacp_c_Malonyl acyl carrier protein -> co2 c CO2 CO2 + 3oxtdacp c 3 Oxotetradecanoyl acyl carrier protein + acp c Acyl carrier Protein | cytosol | - | WP_004088333 | -
h c+nadph c+3oxtdacp c→nadp c+3htdacp c | h c H+ + nadph c Nicotinamide adenine dinucleotide phosphate - reduced + 3oxtdacp c 3 Oxotetradecanoyl acyl carrier protein -> nadp c Nicotinamide adenine dinucleotide phosphate + 3htdacp c 3R 3 Hydroxytetradecanoyl acyl carrier protein | cytosol | - | WP_004089947 or WP_004090592 or WP_004572945 or WP_004572794 | -
3htdacp c→h2o c+2ttdeacp c | 3htdacp c 3R 3 Hydroxytetradecanoyl acyl carrier protein -> 2ttdeacp c Trans Tetradec 2 enoyl acyl carrier protein + h2o c H2O H2O | cytosol | - | WP_004090967 | -
2ttdeacp c⇌2ctdeacp c | 2ttdeacp c Trans Tetradec 2 enoyl acyl carrier protein <-> 2ctdeacp c Cis Tetradec 2 enoyl acyl carrier protein | cytosol | - | - | -
aspsa c+nadp c+pi c⇌4pasp c+h c+nadph c | pi c Phosphate + nadp c Nicotinamide adenine dinucleotide phosphate + aspsa c L-Aspartate 4-semialdehyde <-> 4pasp c 4-Phospho-L-aspartate + h c H+ + nadph c Nicotinamide adenine dinucleotide phosphate - reduced | cytosol | 1.2.1.11 | WP_004087774 | -
asp L c+atp c⇌4pasp c+adp c | asp L c L-Aspartate + atp c ATP C10H12N5O13P3 <-> 4pasp c 4-Phospho-L-aspartate + adp c ADP C10H12N5O10P2 | cytosol | 2.7.2.4 | WP_011098346 | -
atp c+r5p c⇌amp c+h c+prpp c | r5p c Alpha-D-Ribose 5-phosphate + atp c ATP C10H12N5O13P3 <-> amp c AMP C10H12N5O7P + h c H+ + prpp c 5-Phospho-alpha-D-ribose 1-diphosphate | cytosol | 2.7.6.1 | WP_004084966 | -
h c+nadph c+3oxhacp c→nadp c+3hhacp c | 3oxhacp c 3 Oxohexanoyl acyl carrier protein + h c H+ + nadph c Nicotinamide adenine dinucleotide phosphate - reduced -> nadp c Nicotinamide adenine dinucleotide phosphate + 3hhacp c 3 Hydroxyhexanoyl acp | cytosol | - | WP_004089947 or WP_004090592 or WP_004572945 or WP_004572794 | -
3hhacp c→h2o c+2theacp c | 3hhacp c 3 Hydroxyhexanoyl acp -> 2theacp c Trans Hex 2 enoyl acp + h2o c H2O H2O | cytosol | - | WP_004090967 | -
3dhsk c+h c+nadph c⇌nadp c+skm c | 3dhsk c 3-Dehydroshikimate + h c H+ + nadph c Nicotinamide adenine dinucleotide phosphate - reduced <-> nadp c Nicotinamide adenine dinucleotide phosphate + skm c Shikimate | cytosol | 1.1.1.282, 1.1.1.25 | WP_004090625 | -
dhf c+h c+nadph c⇌nadp c+thf c | h c H+ + nadph c Nicotinamide adenine dinucleotide phosphate - reduced + dhf c 7,8-Dihydrofolate <-> nadp c Nicotinamide adenine dinucleotide phosphate + thf c 5,6,7,8-Tetrahydrofolate | cytosol | 1.5.1.3 | WP_004091032 | -
etoh c+nadp c⇌acald c+h c+nadph c | etoh c Ethanol + nadp c Nicotinamide adenine dinucleotide phosphate <-> acald c Acetaldehyde + h c H+ + nadph c Nicotinamide adenine dinucleotide phosphate - reduced | cytosol | 1.1.1.71, 1.1.1.1, 1.1.1.2, 1.1.1.21, 1.1.1.184 | WP_004572843 or WP_004088345 | -
h c+2.0pyr c→alac S c+co2 c | h c H+ + 2 pyr c Pyruvate -> co2 c CO2 CO2 + alac S c (S)-2-Acetolactate | cytosol | 2.2.1.6 | WP_011097867 | -
14.0h c+5.0malcoa c+10.0nadph c+ivcoa c→5.0co2 c+6.0coa c+4.0h2o c+10.0nadp c+fa3 c | 14 h c H+ + 10 nadph c Nicotinamide adenine dinucleotide phosphate - reduced + ivcoa c Isovaleryl-CoA + 5 malcoa c Malonyl CoA C24H33N7O19P3S -> 5 co2 c CO2 CO2 + 10 nadp c Nicotinamide adenine dinucleotide phosphate + fa3 c Fatty acid (Iso-C15:0) + 4 h2o c H2O H2O + 6 coa c Coenzyme A | cytosol | 2.3.1.41 | WP_004572987 and WP_004089947 and WP_004090592 and WP_004572945 and WP_004087912 and WP_004572794 and WP_011097568 and WP_004088333 and WP_004090967 | -
3ohexACP c+h c+nadph c⇌3hhexACP c+nadp c | 3ohexACP c 3-Oxohexanoyl-[acyl-carrier protein] + h c H+ + nadph c Nicotinamide adenine dinucleotide phosphate - reduced <-> nadp c Nicotinamide adenine dinucleotide phosphate + 3hhexACP c (R)-3-Hydroxyhexanoyl-[acyl-carrier protein] | cytosol | 1.1.1.100, 2.3.1.86, 2.3.1.85 | WP_004089947 or WP_004090592 or WP_004572945 or WP_004087912 or WP_004572794 | -
3hhexACP c→h2o c+thex2eACP c | 3hhexACP c (R)-3-Hydroxyhexanoyl-[acyl-carrier protein] -> h2o c H2O H2O + thex2eACP c Trans-Hex-2-enoyl-[acyl-carrier protein] | cytosol | 2.3.1.86, 2.3.1.85, 4.2.1.59, 4.2.1.58 | WP_004087782 or WP_004090967 | -
mal L c+nadp c→co2 c+nadph c+pyr c | nadp c Nicotinamide adenine dinucleotide phosphate + mal L c L-Malate -> nadph c Nicotinamide adenine dinucleotide phosphate - reduced + co2 c CO2 CO2 + pyr c Pyruvate | cytosol | 1.1.1.40 | WP_011097624 | -
amet c+nadph c+2dmmq7 c→ahcys c+nadp c+mql7 c | nadph c Nicotinamide adenine dinucleotide phosphate - reduced + 2dmmq7 c 2 Demethylmenaquinone 7 C45H62O2 + amet c S-Adenosyl-L-methionine -> ahcys c S-Adenosyl-L-homocysteine + nadp c Nicotinamide adenine dinucleotide phosphate + mql7_c_Menaquinol 7 C46H66O2 | cytosol | - | WP_004086411 | -
glyc3p c+mqn7 c⇌dhap c+mql7 c | mqn7_c_Menaquinone 7 C46H64O2 + glyc3p c Glycerol 3-phosphate <-> mql7_c_Menaquinol 7 C46H66O2 + dhap c Dihydroxyacetone phosphate | cytosol | - | WP_004572951 | -
rml1p c⇌dhap c+lald L c | rml1p c L-Rhamnulose 1-phosphate <-> lald L c L-Lactaldehyde + dhap c Dihydroxyacetone phosphate | cytosol | 4.1.2.19 | - | -
dhap c+iasp c→2.0h2o c+pi c+quln c | iasp c Iminoaspartate + dhap c Dihydroxyacetone phosphate -> pi c Phosphate + 2 h2o c H2O H2O + quln c Quinolinate | cytosol | 2.5.1.72 | WP_004089174 | -
h2o c+hkmpp c⇌pi c+dhmtp c | hkmpp c 2-Hydroxy-3-keto-5-methylthiopentenyl-1-phosphate + h2o c H2O H2O <-> pi c Phosphate + dhmtp c 1,2-Dihydroxy-5-(methylthio)pent-1-en-3-one | cytosol | 3.1.3.77, 3.1.3.87 | - | -
o2 c+dhmtp c→for c+h c+co c+mtpp c | dhmtp c 1,2-Dihydroxy-5-(methylthio)pent-1-en-3-one + o2 c O2 O2 -> co c Carbon monoxide + for c Formate + h c H+ + mtpp c 3-methylthiopropionate | cytosol | 1.13.11.53 | WP_004089635 | -
3sala c+2.0h c→ala L c+so2 c | 2 h c H+ + 3sala c 3-Sulfino-L-alanine -> ala L c L-Alanine + so2 c Sulfur dioxide | cytosol | 4.1.1.12, 4.4.1.1 | WP_011097637 | -
ala L c+atp c+trnaala c→alatrna c+amp c+ppi c | trnaala c TRNA(Ala) + ala L c L-Alanine + atp c ATP C10H12N5O13P3 -> amp c AMP C10H12N5O7P + alatrna c L-Alanyl-tRNA(Ala) + ppi c Diphosphate | cytosol | 6.1.1.7 | WP_011097766 | -
0.087alatrna c+0.042argtrna c+0.047asntrna c+0.047asptrna c+0.306atp c+0.049cystrna c+0.055glntrna c+0.055glutrna c+0.01glytrna c+2.0gtp c+2.306h2o c+0.018histrna c+0.058iletrna c+0.088leutrna c+0.056lystrna c+0.02mettrna c+0.04phetrna c+0.043protrna c+0.059sertrna c+0.066thrtrna c+0.008trptrna c+0.03tyrtrna c+0.073valtrna c⇌0.306adp c+2.0gdp c+2.306h c+2.306pi c+0.087trnaala c+0.042trnaarg c+0.047trnaasn c+0.047trnaasp c+0.049trnacys c+0.055trnagln c+0.055trnaglu c+0.01trnagly c+0.018trnahis c+0.058trnaile c+0.088trnaleu c+0.056trnalys c+0.02trnamet c+0.04trnaphe c+0.043trnapro c+0.059trnaser c+0.066trnathr c+0.008trnatrp c+0.03trnatyr c+0.073trnaval c+0.001PROT LLA c | 0.049 cystrna c L-Cysteinyl-tRNA(Cys) + 0.073 valtrna c L-Valyl-tRNA(Val) + 0.047 asptrna c L-Aspartyl-tRNA(Asp) + 0.042 argtrna c L-Arginyl-tRNA(Arg) + 0.04 phetrna c L-Phenylalanyl-tRNA(Phe) + 0.01 glytrna c Glycyl-tRNA(Gly) + 0.055 glntrna c L-Glutaminyl-tRNA(Gln) + 2.306 h2o c H2O H2O + 0.055 glutrna c L-Glutamyl-tRNA(Glu) + 0.047 asntrna c L-Asparaginyl-tRNA(Asn) + 0.043 protrna c L-Prolyl-tRNA(Pro) + 0.087 alatrna c L-Alanyl-tRNA(Ala) + 0.088 leutrna c L-Leucyl-tRNA(Leu) + 0.058 iletrna c L-Isoleucyl-tRNA(Ile) + 0.059 sertrna c L-Seryl-tRNA(Ser) + 0.03 tyrtrna c L-Tyrosyl-tRNA(Tyr) + 0.066 thrtrna c L-Threonyl-tRNA(Thr) + 0.056 lystrna c L-Lysine-tRNA (Lys) + 0.02 mettrna c L-Methionyl-tRNA (Met) + 0.008 trptrna c L-Tryptophanyl-tRNA(Trp) + 0.306 atp c ATP C10H12N5O13P3 + 2 gtp c GTP C10H12N5O14P3 + 0.018 histrna c L-Histidyl-tRNA(His) -> 0.042 trnaarg c TRNA(Arg) + 0.306 adp c ADP C10H12N5O10P2 + 0.047 trnaasn c TRNA Asn C10H17O10PR2 + 0.04 trnaphe c TRNA(Phe) + 0.018 trnahis c TRNA(His) + 0.058 trnaile c TRNA(Ile) + 0.01 trnagly c TRNA(Gly) + 0.049 trnacys c TRNA(Cys) + 0.001 PROT LLA c Protein for biomass Lactis specific v1 + 0.02 trnamet c TRNA(Met) + 2.306 pi c Phosphate + 0.055 trnaglu c TRNA (Glu) + 0.03 trnatyr c TRNA(Tyr) + 2.306 h c H+ + 0.073 trnaval c TRNA(Val) + 0.056 trnalys c TRNA(Lys) + 0.087 trnaala c TRNA(Ala) + 0.047 trnaasp c TRNA(Asp) + 0.088 trnaleu c TRNA(Leu) + 0.066 trnathr c TRNA(Thr) + 0.008 trnatrp c TRNA(Trp) + 0.043 trnapro c TRNA(Pro) + 2 gdp c GDP C10H12N5O11P2 + 0.059 trnaser c TRNA(Ser) + 0.055 trnagln c TRNA(Gln) | cytosol | - | - | - Closed in the default model.
asp L c+h c→ala B c+co2 c | h c H+ + asp L c L-Aspartate -> ala B c Beta-Alanine + co2 c CO2 CO2 | cytosol | 4.1.1.15, 4.1.1.11 | WP_011097622 | -
ala B c+atp c+pant R c→amp c+h c+pnto R c+ppi c | ala B c Beta-Alanine + pant R c (R)-Pantoate + atp c ATP C10H12N5O13P3 -> amp c AMP C10H12N5O7P + h c H+ + pnto R c (R)-Pantothenate + ppi c Diphosphate | cytosol | 6.3.2.1 | WP_004572931 | -
4ppcys c+h c→co2 c+pan4p c | h c H+ + 4ppcys c N-((R)-4-Phosphopantothenoyl)-L-cysteine -> pan4p c Pantetheine 4'-phosphate + co2 c CO2 CO2 | cytosol | 4.1.1.36 | WP_004089072 | -
h c+mthgxl c+nadph c→acetol c+nadp c | mthgxl c Methylglyoxal + h c H+ + nadph c Nicotinamide adenine dinucleotide phosphate - reduced -> nadp c Nicotinamide adenine dinucleotide phosphate + acetol c Acetol cytosol | cytosol | - | WP_004572963 | -
h c+ps140 c→co2 c+pe140 c | h c H+ + ps140 c Phosphatidylserine (ditetradecanoyl, n-C14:0) -> co2 c CO2 CO2 + pe140 c Phosphatidylethanolamine (ditetradecanoyl, n-C14:0) | cytosol | - | WP_004090563 | -